Glutamate metabolism in Enterococcus faecium VAN 476
Subsystem of AGORA2 Enterococcus faecium VAN 476, a genome-scale metabolic model of Enterococcus faecium VAN 476, version 2.01. It holds 5 reactions and 5 genes.

1. glutamate racemase (GLUR), EC 5.1.1.3
   D-Glutamate ⇌ L-glutamate  (cytosol)
   Genes: 1169278.3.1660.peg

2. L-Alanine Transaminase (ALATA_L), EC 2.6.1.2
   2-Oxoglutarate + L-alanine ⇌ L-glutamate + Pyruvate  (cytosol)
   Genes: 1169278.3.1771.peg

3. Glutamine Synthetase (GLNS), EC 6.3.1.2
   ATP + L-glutamate + Ammonium → ADP + L-glutamine + H+ + phosphate  (cytosol)
   Genes: 1169278.3.2477_18.peg

4. glutaminase (GLUN), EC 1.4.1.13, 1.4.7.1, 3.5.1.2, 3.5.1.38, 4.3.3.6, 6.3.4.2, 6.3.5.2, 6.3.5.4, 6.3.5.5
   L-glutamine + H2O → L-glutamate + Ammonium  (cytosol)
   Genes: 1169278.3.1491.peg

5. glutamate dehydrogenase (NADP) (GLUDy), EC 1.4.1.4
   L-glutamate + H2O + NADP+ ⇌ 2-Oxoglutarate + H+ + NADPH + Ammonium  (cytosol)
   Genes: 1169278.3.1124_8.peg